One subsystem of iCN1361 (SBRCNottingham/CnecatorGSM), a genome-scale metabolic model of Cupriavidus necator H16: 4 reactions and 9 genes.
The model file names no subsystems; reactions are grouped by the subsystem or pathway that their identifiers have in BiGG, VMH, KEGG or MetaCyc, so a group may be only a fragment of its pathway.

- 4-methylmuconolactone <=> 3-methylmuconolactone in the cytosol. 5.4.99.14-RXN, encoded by mmlI.
- 3-methylmuconolactone <=> 4-methyl-3-oxoadipate-enol-lactone in the cytosol. RXN-10082 (EC 5.3.3.4), encoded by mmlJ or G_PHG393 or catC or catC2 or catC3.
- 4-methyl-3-oxoadipate-enol-lactone + H2O => 4-methyl-3-oxoadipate + H+ in the cytosol. RXN-10083 (EC 3.1.1.24), encoded by catD1 or catD2.
- (E)-2-benzylidenesuccinyl-CoA + H2O => 2-carboxymethyl-3-hydroxyphenylpropanoyl-CoA in the cytosol. RXN-902, encoded by h16_A1526.

Subsystem: Toluene degradation